Recon2.2_FBC_trimmed_final (PhysiCelldFBA/dfba_sbml_models): Triacylglycerol Synthesis
Organism: an organism or community that the file does not name
10 reactions and 25 genes.
The model file names no subsystems; reactions are grouped by the subsystem or pathway that their identifiers have in BiGG, VMH, KEGG or MetaCyc, so a group may be only a fragment of its pathway.

1. glycerol-3-phosphate acyltransferase (GPAM_hs)
   fatty acyl-CoA + sn-glycerol 3-phosphate(2-) => 1-lysophosphatidic acid + coenzyme A(4-) + 2 H+  (cytoplasm)
   Genes: HGNC_24865 or HGNC_25193

2. 1-acylglycerol-3-phosphate O-acyltransferase 1 (AGPAT1)
   fatty acyl-CoA + 1-lysophosphatidic acid => coenzyme A(4-) + 6 H+ + phosphatidate(2-)  (cytoplasm)
   Genes: HGNC_20880 or HGNC_20885 or HGNC_20886 or HGNC_25193 or HGNC_324 or HGNC_325 or HGNC_326

3. phosphatidic acid phosphatase (PPAP)
   H2O + phosphatidate(2-) => diglyceride + phosphate  (cytoplasm)
   Genes: HGNC_9228 or HGNC_9229 or HGNC_9230

4. diacylglycerol acyltransferase (DGAT)
   fatty acyl-CoA + diglyceride => coenzyme A(4-) + 4 H+ + triglyceride  (cytoplasm)
   Genes: HGNC_16940 or HGNC_2843

5. lipase (LPS)
   H2O + triglyceride => fatty acid anion + diglyceride + H+  (cytoplasm)
   Genes: HGNC_1848 or HGNC_18590 or HGNC_6619 or HGNC_6677

6. lipase (LPS2)
   diglyceride + H2O => fatty acid anion + H+ + monoglyceride  (cytoplasm)
   Genes: HGNC_1848 or HGNC_6677

7. lipase (LPS3)
   H2O + monoglyceride => fatty acid anion + glycerol + H+  (cytoplasm)
   Genes: HGNC_17038

8. monoacylglycerol acyltransferase (MOGAT)
   fatty acyl-CoA + monoglyceride => coenzyme A(4-) + diglyceride + 4 H+  (cytoplasm)
   Genes: HGNC_18210 or HGNC_23248

9. phospholipase (LPS4e)
   H2O + phosphatidylglycerol(1-) => 1-acyl-sn-glycerol 3-phosphate + 2 fatty acid anion + H+  (extracellular space)
   Genes: HGNC_17934

10. lipase (LPSe)
   H2O + triglyceride => fatty acid anion + diglyceride + H+  (extracellular space)
   Genes: HGNC_6619 or HGNC_6622 or HGNC_6623 or HGNC_6677 or HGNC_9155 or HGNC_9156